Glycine, serine, alanine, and threonine metabolism in Staphylococcus epidermidis VCU045
Subsystem of AGORA2 Staphylococcus epidermidis VCU045, a genome-scale metabolic model of Staphylococcus epidermidis VCU045, version 2.01. It holds 22 reactions and 28 genes.

1. aspartate kinase, irreversible (ASPKi)
   L-aspartate + ATP => 4-Phospho-L-aspartate + ADP  (cytosol)
   Genes: 904321.3.677.peg or 904321.3.779.peg

2. aspartate-semialdehyde dehydrogenase (ASAD), EC 1.2.1.11
   L-Aspartate 4-semialdehyde + NADP+ + phosphate <=> 4-Phospho-L-aspartate + H+ + NADPH  (cytosol)
   Genes: 904321.3.676_2.peg

3. choline dehydrogenase (CHOLD), EC 1.1.1.-, 1.1.1.1
   Choline + NAD+ => betaine aldehyde + H+ + NADH  (cytosol)
   Genes: SEVCU045_RS00530 or (SEVCU045_RS10520 or SEVCU045_RS09705 or WP_001832329.1 or WP_001829310.1)

4. betaine-aldehyde dehydrogenase (BETALDHx), EC 1.2.1.8
   betaine aldehyde + H2O + NAD+ => glycine betaine + 2 H+ + NADH  (cytosol)
   Genes: SEVCU045_RS00525

5. betaine-aldehyde dehydrogenase (BETALDHy), EC 1.2.1.8
   betaine aldehyde + H2O + NADP+ => glycine betaine + 2 H+ + NADPH  (cytosol)
   Genes: SEVCU045_RS00525

6. glycerate dehydrogenase (GLYD), EC 1.1.1.29
   H+ + 3-hydroxypyruvate + NADH <=> D-glycerate + NAD+  (cytosol)
   Genes: (SEVCU045_RS10635 or SEVCU045_RS09205) or (SEVCU045_RS09205 or SEVCU045_RS10635) or (SEVCU045_RS10635 or SEVCU045_RS09205)

7. Glycerate dehydrogenase (NADP) (GLYDy), EC 1.1.1.79, 1.1.1.81
   H+ + 3-hydroxypyruvate + NADPH <=> D-glycerate + NADP+  (cytosol)
   Genes: (SEVCU045_RS09205 or SEVCU045_RS10635) or (SEVCU045_RS10635 or SEVCU045_RS09205)

8. homoserine dehydrogenase (NADH) (HSDx), EC 1.1.1.3
   L-homoserine + NAD+ <=> L-Aspartate 4-semialdehyde + H+ + NADH  (cytosol)
   Genes: 904321.3.778.peg

9. homoserine dehydrogenase (NADPH) (HSDy), EC 1.1.1.3
   L-homoserine + NADP+ <=> L-Aspartate 4-semialdehyde + H+ + NADPH  (cytosol)
   Genes: 904321.3.778.peg

10. homoserine kinase (HSK), EC 2.7.1.39
   ATP + L-homoserine => ADP + H+ + O-phosphonato-L-homoserine(2-)  (cytosol)
   Genes: 904321.3.776_6.peg

11. Threonine Synthase (THRS), EC 4.2.3.1
   H2O + O-phosphonato-L-homoserine(2-) => phosphate + L-threonine  (cytosol)
   Genes: 904321.3.777.peg

12. Threonine aldolase (THRAi)
   L-threonine => Acetaldehyde + Glycine  (cytosol)
   Genes: 904321.3.792.peg

13. glycine-cleavage complex (GCCa), EC 1.4.4.2
   Glycine + H+ + Lipoylprotein => S-Aminomethyldihydrolipoylprotein + CO2  (cytosol)
   Genes: SEVCU045_RS04135

14. glycine cleavage complex (GCCb), EC 2.1.2.10
   S-Aminomethyldihydrolipoylprotein + 5,6,7,8-Tetrahydrofolate => Dihydrolipolprotein + 5,10-Methylenetetrahydrofolate + Ammonium  (cytosol)
   Genes: (SEVCU045_RS09085 and SEVCU045_RS04130) or (purN [WP_001831672.1] or SEVCU045_RS04990)

15. glycine-cleavage complex (GCCc), EC 1.8.1.4
   Dihydrolipolprotein + NAD+ => H+ + Lipoylprotein + NADH  (cytosol)
   Genes: (SEVCU045_RS09085 and unknown gene) or (SEVCU045_RS04135 and unknown gene and SEVCU045_RS09085)

16. Glycine Hydroxymethyltransferase, Reversible (GHMT2r), EC 2.1.2.1
   L-serine + 5,6,7,8-Tetrahydrofolate <=> Glycine + H2O + 5,10-Methylenetetrahydrofolate  (cytosol)
   Genes: 904321.3.2084.peg

17. L-threonine dehydrogenase (THRD), EC 1.1.1.103
   NAD+ + L-threonine => L-2-amino-3-oxobutanoic acid + H+ + NADH  (cytosol)
   Genes: 904321.3.345.peg

18. L-Threonine Deaminase (THRD_L), EC 4.3.1.19
   L-threonine => 2-Oxobutanoate + Ammonium  (cytosol)
   Genes: 904321.3.716_3.peg or 904321.3.717_3.peg

19. 3-Phospho-D-glycerateNAD+ 2-oxidoreductase (PGCDr), EC 1.1.1.95
   3-Phospho-D-glycerate + NAD+ <=> 3-phosphonatooxypyruvate(3-) + H+ + NADH  (cytosol)
   Genes: 904321.3.1721.peg

20. Phosphoserine Transaminase (PSERT), EC 2.6.1.52
   3-phosphonatooxypyruvate(3-) + L-glutamate => 2-Oxoglutarate + O-Phospho-L-serine  (cytosol)
   Genes: 904321.3.518_3.peg

21. Phosphoserine Phosphatase (L-Serine) (PSP_L), EC 3.1.3.3
   H2O + O-Phospho-L-serine => phosphate + L-serine  (cytosol)
   Genes: 904321.3.520_4.peg

22. L-Serine hydro-lyase (adding homocysteine) (CYSTS2)
   Hydrogen sulfide + L-serine => L-cysteine + H2O  (cytosol)
   Genes: SEVCU045_RS06650

Genes: 904321.3.676_2.peg, 904321.3.677.peg, 904321.3.779.peg, SEVCU045_RS00525, SEVCU045_RS00530, SEVCU045_RS10520, SEVCU045_RS09705, WP_001832329.1, WP_001829310.1, SEVCU045_RS06650, SEVCU045_RS04135, SEVCU045_RS09085, SEVCU045_RS04130, purN, SEVCU045_RS04990, 904321.3.2084.peg, SEVCU045_RS10635, SEVCU045_RS09205, 904321.3.778.peg, 904321.3.776_6.peg, 904321.3.1721.peg, 904321.3.518_3.peg, 904321.3.520_4.peg, 904321.3.792.peg, 904321.3.345.peg, 904321.3.716_3.peg, 904321.3.717_3.peg, 904321.3.777.peg